29394.120 (emmamglass/ProbioticsAndWomensHealth): Nitrogen metabolism
Organism: Dolosigranulum pigrum
4 reactions and 8 genes.
The model file names no subsystems; reactions are grouped by the subsystem or pathway that their identifiers have in BiGG, VMH, KEGG or MetaCyc, so a group may be only a fragment of its pathway.
The model names genes by KEGG entries, such as abut:Ami103574_14870. These are probably homologs, not this organism's own genes.

reaction | equation | compartment | EC | gene rule | PMID
ethylnitronate:oxygen 2-oxidoreductase (nitrite-forming) | Ethylnitronate + O2 + H+ + FMNH2 <-> H2O + FMN + Acetaldehyde + Nitrite | cytosol | 1.13.12.16 | abut:Ami103574_14870 or bao:BAMF_2926 | -
ammonium-hydroxide:NADP+ oxidoreductase | Nitrite + 3 NADH + 4 H+ -> NH4OH + H2O + 3 NAD | cytosol | 1.7.1.4 | fva:FV113G1_06790 | -
ATP:carbamate phosphotransferase | Carbamate + ATP <-> ADP + Carbamoylphosphate | cytosol | 2.7.2.2 | haxi:HAALTHF_04080n or aamy:GFC30_1133 or dpm:FNV33_02095 | -
reduced ferredoxin:dinitrogen oxidoreductase (ATP-hydrolysing) | N2 + 8 Reducedferredoxin + 16 H2O + 16 ATP <-> 8 Oxidizedferredoxin + H2 + 16 ADP + 16 Phosphate + 2 NH3 + 6 H+ | cytosol | 1.18.6.1 | mae:Maeo_0506 or pph:Ppha_1949 | -

Genes: fva:FV113G1_06790, abut:Ami103574_14870, bao:BAMF_2926, haxi:HAALTHF_04080n, aamy:GFC30_1133, dpm:FNV33_02095, mae:Maeo_0506, pph:Ppha_1949